Path2Models BMID000000140664: genome-scale metabolic model of Thermoproteus tenax (strain ATCC 35583 / NBRC 100435 / JCM 9277 / Kra 1)
Generated automatically from KEGG and MetaCyc with the SuBliMinaL Toolbox for the Path2Models project (PMID 24180668). The file also holds 1271 placeholder transport steps without genes, one for each metabolite, which are not listed.

The model has 1124 reactions, 2481 metabolites and 976 genes. Metabolites by compartment: intracellular 1224, extracellular 1224, biomass 33.
The model assigns no subsystems; reactions are grouped by the KEGG pathway of their KEGG reaction, so a group may be only a fragment of its pathway. Arrows are two-way because the pipeline did not curate directions.

Subsystems (reactions, genes):
- Reactions with no subsystem: 435, 339
- Purine metabolism: 63, 105
- Pyrimidine metabolism: 55, 72
- Porphyrin and chlorophyll metabolism: 39, 41
- Arginine and proline metabolism: 38, 54
- Glycolysis / Gluconeogenesis: 36, 62
- Carbon fixation pathways in prokaryotes: 32, 75
- Pyruvate metabolism: 30, 63
- Phenylalanine, tyrosine and tryptophan biosynthesis: 29, 42
- Citrate cycle (TCA cycle): 26, 46
- Alanine, aspartate and glutamate metabolism: 26, 50
- Cysteine and methionine metabolism: 26, 30
- Valine, leucine and isoleucine biosynthesis: 25, 23
- Aminoacyl-tRNA biosynthesis: 25, 48
- Methane metabolism: 23, 58
- Pentose phosphate pathway: 23, 34
- Glyoxylate and dicarboxylate metabolism: 21, 40
- Carbon fixation in photosynthetic organisms: 19, 31
- Glycine, serine and threonine metabolism: 19, 33
- Butanoate metabolism: 18, 36
- One carbon pool by folate: 18, 15
- Starch and sucrose metabolism: 16, 12
- Nicotinate and nicotinamide metabolism: 16, 24
- Pantothenate and CoA biosynthesis: 15, 25
- Amino sugar and nucleotide sugar metabolism: 14, 20
- Fructose and mannose metabolism: 13, 16
- Valine, leucine and isoleucine degradation: 13, 27
- Lysine biosynthesis: 13, 19
- Riboflavin metabolism: 13, 15
- Nitrogen metabolism: 12, 19
- Glycerophospholipid metabolism: 12, 7
- Folate biosynthesis: 12, 14
- Propanoate metabolism: 11, 26
- Terpenoid backbone biosynthesis: 10, 17
- Cyanoamino acid metabolism: 10, 8
- Histidine metabolism: 10, 18
- Galactose metabolism: 9, 7
- Fatty acid biosynthesis: 9, 5
- Ubiquinone and other terpenoid-quinone biosynthesis: 9, 12
- Sulfur metabolism: 9, 18
- Glutathione metabolism: 9, 6
- Thiamine metabolism: 9, 8
- Inositol phosphate metabolism: 8, 6
- Fatty acid degradation: 7, 11
- Streptomycin biosynthesis: 7, 13
- alpha-Linolenic acid metabolism: 7, 11
- C5-Branched dibasic acid metabolism: 6, 10
- Tyrosine metabolism: 6, 8
- Lysine degradation: 5, 9
- beta-Alanine metabolism: 5, 6
- Phenylalanine metabolism: 5, 9
- Selenocompound metabolism: 5, 6
- Biosynthesis of unsaturated fatty acids: 4, 4
- Tryptophan metabolism: 4, 9
- Polyketide sugar unit biosynthesis: 4, 9
- Fatty acid elongation: 3, 7
- Benzoate degradation: 3, 7
- D-Glutamine and D-glutamate metabolism: 3, 14
- Glucosinolate biosynthesis: 3, 2
- Tropane, piperidine and pyridine alkaloid biosynthesis: 3, 7
- Aminobenzoate degradation: 3, 3
- N-Glycan biosynthesis: 3, 4
- Phosphonate and phosphinate metabolism: 3, 2
- Synthesis and degradation of ketone bodies: 2, 7
- Novobiocin biosynthesis: 2, 7
- Isoquinoline alkaloid biosynthesis: 2, 5
- Nitrotoluene degradation: 2, 18
- Vitamin B6 metabolism: 2, 4
- Biotin metabolism: 2, 3
- Arachidonic acid metabolism: 2, 3
- Monoterpenoid biosynthesis: 2, 0
- Taurine and hypotaurine metabolism: 1, 5
- Benzoxazinoid biosynthesis: 1, 4
- Butirosin and neomycin biosynthesis: 1, 1
- Biosynthesis of vancomycin group antibiotics: 1, 2
- Various types of N-glycan biosynthesis: 1, 1
- Phenylpropanoid biosynthesis: 1, 1
- Biosynthesis of ansamycins: 1, 2
- Biosynthesis of siderophore group nonribosomal peptides: 1, 1
- Peptidoglycan biosynthesis: 1, 1
- Styrene degradation: 1, 2
- Glycerolipid metabolism: 1, 1

Biomass reaction BIOMASS_REACTION: glycine + L-tyrosine zwitterion + L-aspartate(1-) + L-lysinium(1+) + L-threonine zwitterion + L-isoleucine zwitterion + L-leucine zwitterion + L-valine zwitterion + L-argininium(1+) + L-asparagine zwitterion + glutamate(1-) + L-glutamine zwitterion + L-proline + L-histidine zwitterion + L-alanine zwitterion + L-serine + L-cysteine zwitterion + L-methionine zwitterion + L-phenylalanine + L-tryptophan zwitterion + AMP + GMP(3-) + CMP + UMP(2-) + dAMP + dGMP(2-) + dCMP(2-) + dTMP + glycogen + ATP => ADP + phosphate + biomass